# Amino Sugar and Nucleotide Sugar Metabolism II (SMP0435994)

Organism: Campylobacter concisus 13826
Category: Metabolite Pathway / Metabolic
Propagated by homology from SMP0000906

## Description
The synthesis of amino sugars and nucleotide sugars starts with the phosphorylation of N-Acetylmuramic acid (MurNac) through its transport from the periplasmic space to the cytoplasm. Once in the cytoplasm, MurNac and water undergo a reversible reaction through a N-acetylmuramic acid 6-phosphate etherase, producing a D-lactic acid and N-Acetyl-D-Glucosamine 6-phosphate. This latter compound can also be introduced into the cytoplasm through a phosphorylating PTS permase in the inner membrane that allows for the transport of N-Acetyl-D-glucosamine from the periplasmic space. N-Acetyl-D-Glucosamine 6-phosphate can also be obtained from chitin dependent reactions. Chitin is hydrated through a bifunctional chitinase to produce chitobiose. This in turn gets hydrated by a beta-hexosaminidase to produce N-acetyl-D-glucosamine. The latter undergoes an atp dependent phosphorylation leading to the production of N-Acetyl-D-Glucosamine 6-phosphate. N-Acetyl-D-Glucosamine 6-phosphate is then be deacetylated in order to produce Glucosamine 6-phosphate through a N-acetylglucosamine-6-phosphate deacetylase. This compound can either be isomerized or deaminated into Beta-D-fructofuranose 6-phosphate through a glucosamine-fructose-6-phosphate aminotransferase and a glucosamine-6-phosphate deaminase respectively. Glucosamine 6-phosphate undergoes a reversible reaction to glucosamine 1 phosphate through a phosphoglucosamine mutase. This compound is then acetylated through a bifunctional protein glmU to produce a N-Acetyl glucosamine 1-phosphate. N-Acetyl glucosamine 1-phosphate enters the nucleotide sugar synthesis by reacting with UTP and hydrogen ion through a bifunctional protein glmU releasing pyrophosphate and a Uridine diphosphate-N-acetylglucosamine.This compound can either be isomerized into a UDP-N-acetyl-D-mannosamine or undergo a reaction with phosphoenolpyruvic acid through UDP-N-acetylglucosamine 1-carboxyvinyltransferase releasing a phosphate and a UDP-N-Acetyl-alpha-D-glucosamine-enolpyruvate. UDP-N-acetyl-D-mannosamine undergoes a NAD dependent dehydrogenation through a UDP-N-acetyl-D-mannosamine dehydrogenase, releasing NADH, a hydrogen ion and a UDP-N-Acetyl-alpha-D-mannosaminuronate, This compound is then used in the production of enterobacterial common antigens. UDP-N-Acetyl-alpha-D-glucosamine-enolpyruvate is reduced through a NADPH dependent UDP-N-acetylenolpyruvoylglucosamine reductase, releasing a NADP and a UDP-N-acetyl-alpha-D-muramate. This compound is involved in the D-glutamine and D-glutamate metabolism.